Pyruvate metabolism in Listeria monocytogenes
Subsystem of Listeria_monocytogenes_SLCC_7179 (opencobra/cobratoolbox), a genome-scale metabolic model of Listeria monocytogenes. It holds 16 reactions and 25 genes.

reaction | equation | compartment | EC | gene rule | PMID
ACALD: acetaldehyde dehydrogenase (acetylating) | acetaldehyde + CoA + NAD+ <=> Acetyl-CoA + H+ + NADH | cytosol | 1.2.1.10 | 879090.7.peg.1611 | -
ACCOACL: Acetyl-CoA:carbon-dioxide ligase (ADP-forming) | Acetyl-CoA + Carboxybiotin-carboxyl-carrier protein => Holocarboxylase (biotin covalent bound to Lys residue of apoC) + Malonyl-CoA | cytosol | - | 879090.7.peg.1551 and 879090.7.peg.1550 | -
POR4: Pyruvate-flavodoxin oxidoreductase (EC 1.2.7.-) | Acetyl-CoA + CO2 + Reduced ferredoxin <=> CoA + Oxidized ferredoxin + H+ + pyruvate | cytosol | - | 879090.7.peg.809 | -
L_LACDr: L-Lactate dehydrogenase, reversible | 2 Ferricytochrome c + (S)-lactate <=> 2 Ferrocytochrome C + 2 H+ + pyruvate | cytosol | - | 879090.7.peg.1510 or 879090.7.peg.1643 or 879090.7.peg.208 | -
PFL: pyruvate formate lyase | CoA + pyruvate => Acetyl-CoA + Formate | cytosol | 2.3.1.54 | (879090.7.peg.1380 or 879090.7.peg.1892) or 879090.7.peg.1381 | -
PTAr: phosphotransacetylase | Acetyl-CoA + phosphate <=> Acetyl phosphate + CoA | cytosol | 2.3.1.8 | 879090.7.peg.2085 | -
ACKr: acetate kinase | acetate + ATP <=> Acetyl phosphate + ADP | cytosol | 2.7.2.1, 2.7.2.15 | 879090.7.peg.1559 | -
POX: pyruvate oxidase | H2O + pyruvate + Ubiquinone-8 => acetate + CO2 + Ubiquinol-8 | cytosol | - | 879090.7.peg.703 | -
ALCD19: alcohol dehydrogenase (glycerol) | D-Glyceraldehyde + H+ + NADH <=> Glycerol + NAD+ | cytosol | 1.1.1.21, 1.1.1.72 | 879090.7.peg.1611 or 879090.7.peg.1141 or 879090.7.peg.754 | -
ALCD4: alcohol dehydrogenase (butanol) | butanol + NAD+ <=> Butanal + H+ + NADH | cytosol | 1.1.1, 1.1.1.- | 879090.7.peg.532 | -
DHAPT: Dihydroxyacetone phosphotransferase | glycerone + Phosphoenolpyruvate => Dihydroxyacetone phosphate + pyruvate | cytosol | 2.7.1.121 | (879090.7.peg.2682 or 879090.7.peg.338) or (879090.7.peg.342 or 879090.7.peg.2683) or (879090.7.peg.339 or 879090.7.peg.2681) or (879090.7.peg.342 or 879090.7.peg.2683) | -
MGSA: Methylglyoxal Synthase | Dihydroxyacetone phosphate => methylglyoxal + phosphate | cytosol | 4.2.3.3 | 879090.7.peg.1881 | -
LGTHL: Lactoylglutathione Lyase | Reduced glutathione + methylglyoxal => (R)-S-lactoylglutathionate(1-) | cytosol | 4.4.1.5 | 879090.7.peg.2151 | -
GLYOX: Hydroxyacylglutathione Hydrolase | H2O + (R)-S-lactoylglutathionate(1-) => Reduced glutathione + H+ + (R)-lactate | cytosol | 3.1.2.6 | 879090.7.peg.2150 | -
L_LACD2: L-Lactate dehydrogenase (ubiquinone) | (S)-lactate + Ubiquinone-8 => pyruvate + Ubiquinol-8 | cytosol | 1.1.2.3 | 879090.7.peg.1510 or 879090.7.peg.1643 or 879090.7.peg.208 | -
L_LACD3: L-Lactate dehydrogenase (menaquinone) | (S)-lactate + Menaquinone 8 => Menaquinol 8 + pyruvate | cytosol | 1.1.2.3 | 879090.7.peg.1510 or 879090.7.peg.1643 or 879090.7.peg.208 | -

Genes: 879090.7.peg.1611, 879090.7.peg.1551, 879090.7.peg.1550, 879090.7.peg.1559, 879090.7.peg.1141, 879090.7.peg.754, 879090.7.peg.532, 879090.7.peg.2682, 879090.7.peg.338, 879090.7.peg.342, 879090.7.peg.2683, 879090.7.peg.339, 879090.7.peg.2681, 879090.7.peg.2150, 879090.7.peg.2151, 879090.7.peg.1510, 879090.7.peg.1643, 879090.7.peg.208, 879090.7.peg.1881, 879090.7.peg.1380, 879090.7.peg.1892, 879090.7.peg.1381, 879090.7.peg.809, 879090.7.peg.703, 879090.7.peg.2085